A KEGG organism pathway
Organism: Rhodococcus coprophilus (Prokaryotes > Bacteria > Actinomycetota > Rhodococcus)
Projected from a reference pathway through KEGG orthologs, so not all of it need apply to this organism.

Reaction sequence 1
1. Benzoate => (1R,6S)-1,6-Dihydroxycyclohexa-2,4-diene-1-carboxylate. Benzoate + NADH + H+ + Oxygen <=> (1R,6S)-1,6-Dihydroxycyclohexa-2,4-diene-1-carboxylate + NAD+ (R05621, EC 1.14.12.10). Catalysed by benzoate/toluate 1,2-dioxygenase subunit alpha: benA (NCTC10994_02861); benzoate/toluate 1,2-dioxygenase subunit beta: benB (NCTC10994_02860); benzoate/toluate 1,2-dioxygenase reductase component: benC (NCTC10994_02859).
2. (1R,6S)-1,6-Dihydroxycyclohexa-2,4-diene-1-carboxylate => Catechol. (1R,6S)-1,6-Dihydroxycyclohexa-2,4-diene-1-carboxylate + NAD+ <=> Catechol + NADH + CO2 + H+ (R00813, EC 1.3.1.25). Catalysed by dihydroxycyclohexadiene carboxylate dehydrogenase: benD (NCTC10994_02858).
3. New starting compound: Toluate => cis-1,2-Dihydroxy-4-methylcyclohexa-3,5-diene-1-carboxylate. Toluate + Oxygen + NADH + H+ <=> cis-1,2-Dihydroxy-4-methylcyclohexa-3,5-diene-1-carboxylate + NAD+ (R05290, EC 1.14.12.-). Catalysed by benzoate/toluate 1,2-dioxygenase subunit alpha: benA; benzoate/toluate 1,2-dioxygenase subunit beta: benB; benzoate/toluate 1,2-dioxygenase reductase component: benC.
4. cis-1,2-Dihydroxy-4-methylcyclohexa-3,5-diene-1-carboxylate => 4-Methylcatechol. cis-1,2-Dihydroxy-4-methylcyclohexa-3,5-diene-1-carboxylate + NAD+ <=> 4-Methylcatechol + CO2 + NADH + H+ (R05292, EC 1.3.1.67). Catalysed by dihydroxycyclohexadiene carboxylate dehydrogenase: benD.
5. New starting compound: o-Toluate => 1,2-Dihydroxy-6-methylcyclohexa-3,5-dienecarboxylate. o-Toluate + Oxygen + NADH + H+ <=> 1,2-Dihydroxy-6-methylcyclohexa-3,5-dienecarboxylate + NAD+ (R05428, EC 1.14.12.-). Catalysed by benzoate/toluate 1,2-dioxygenase subunit alpha: benA; benzoate/toluate 1,2-dioxygenase subunit beta: benB; benzoate/toluate 1,2-dioxygenase reductase component: benC.
6. 1,2-Dihydroxy-6-methylcyclohexa-3,5-dienecarboxylate => 2,3-Dihydroxytoluene. 1,2-Dihydroxy-6-methylcyclohexa-3,5-dienecarboxylate + NAD+ <=> 2,3-Dihydroxytoluene + NADH + CO2 + H+ (R05314, EC 1.3.1.68). Catalysed by dihydroxycyclohexadiene carboxylate dehydrogenase: benD.
7. New starting compound: m-Methylbenzoate => 1,6-Dihydroxy-5-methylcyclohexa-2,4-dienecarboxylate. m-Methylbenzoate + NADH + Oxygen + H+ <=> 1,6-Dihydroxy-5-methylcyclohexa-2,4-dienecarboxylate + NAD+ (R05665, EC 1.14.12.-). Catalysed by benzoate/toluate 1,2-dioxygenase subunit alpha: benA; benzoate/toluate 1,2-dioxygenase subunit beta: benB; benzoate/toluate 1,2-dioxygenase reductase component: benC.
8. 1,6-Dihydroxy-5-methylcyclohexa-2,4-dienecarboxylate => 2,3-Dihydroxytoluene. 1,6-Dihydroxy-5-methylcyclohexa-2,4-dienecarboxylate + NAD+ <=> 2,3-Dihydroxytoluene + CO2 + NADH + H+ (R05309, EC 1.3.1.-). Catalysed by dihydroxycyclohexadiene carboxylate dehydrogenase: benD.

Reaction sequence 2
1. Catechol => cis,cis-Muconate. Catechol + Oxygen <=> cis,cis-Muconate (R00817, EC 1.13.11.1). Catalysed by catechol 1,2-dioxygenase: catA1 (NCTC10994_02864).
2. cis,cis-Muconate <=> (S)-5-Oxo-2,5-dihydrofuran-2-acetate (R06989, EC 5.5.1.1). Catalysed by muconate cycloisomerase: catB (NCTC10994_02865).
3. (S)-5-Oxo-2,5-dihydrofuran-2-acetate <=> 2-Oxo-2,3-dihydrofuran-5-acetate (R06990, EC 5.3.3.4). Catalysed by muconolactone D-isomerase: catC (NCTC10994_02866).
4. 2-Oxo-2,3-dihydrofuran-5-acetate => 3-Oxoadipate. 2-Oxo-2,3-dihydrofuran-5-acetate + H2O <=> 3-Oxoadipate (R02991, EC 3.1.1.24). Catalysed by 3-oxoadipate enol-lactonase: catD_1 (NCTC10994_02883).

Reaction sequence 3 (genes listed for only part of it)
1. trans-Cinnamate => cis-3-(3-Carboxyethenyl)-3,5-cyclohexadiene-1,2-diol. trans-Cinnamate + Oxygen + NADH + H+ <=> cis-3-(3-Carboxyethenyl)-3,5-cyclohexadiene-1,2-diol + NAD+ (R06783, EC 1.14.12.19). Catalysed by 3-phenylpropionate/trans-cinnamate dioxygenase ferredoxin reductase component: bedA (NCTC10994_00396), thcD_1 (NCTC10994_02339); 3-phenylpropionate/trans-cinnamate dioxygenase ferredoxin component: hcaC (NCTC10994_02341).
2. cis-3-(3-Carboxyethenyl)-3,5-cyclohexadiene-1,2-diol => trans-2,3-Dihydroxycinnamate. Reaction R06785. No gene is listed for this step.
3. From the substrate of step 1: trans-Cinnamate => trans-3-Hydroxycinnamate. Reaction R06781. No gene is listed for this step.
4. trans-3-Hydroxycinnamate => trans-2,3-Dihydroxycinnamate. trans-3-Hydroxycinnamate + Oxygen + NADH + H+ <=> trans-2,3-Dihydroxycinnamate + H2O + NAD+ (R06787, EC 1.14.13.127). Catalysed by 3-(3-hydroxy-phenyl)propionate hydroxylase: mhpA_1 (NCTC10994_01374), mhpA_2 (NCTC10994_02704).
5. trans-2,3-Dihydroxycinnamate => 2-Hydroxy-6-ketononatrienedioate. Reaction R06788. No gene is listed for this step.
6. 2-Hydroxy-6-ketononatrienedioate => 2-Hydroxy-2,4-pentadienoate. Reaction R06789. No gene is listed for this step.
7. 2-Hydroxy-2,4-pentadienoate => 4-Hydroxy-2-oxopentanoate. 2-Hydroxy-2,4-pentadienoate + H2O <=> 4-Hydroxy-2-oxopentanoate (R02601, EC 4.2.1.80). Catalysed by 2-keto-4-pentenoate hydratase: cmtF (NCTC10994_02786).
8. 4-Hydroxy-2-oxopentanoate => Acetaldehyde. Acetaldehyde + Pyruvate <=> 4-Hydroxy-2-oxopentanoate (R00750, EC 4.1.3.39). Catalysed by 4-hydroxy 2-oxovalerate aldolase: dmpG (NCTC10994_02788).
9. Acetaldehyde => Acetyl-CoA. Acetaldehyde + CoA + NAD+ <=> Acetyl-CoA + NADH + H+ (R00228, EC 1.2.1.10). Catalysed by acetaldehyde dehydrogenase: dmpF (NCTC10994_02787).

Further reactions
  2-Hydroxymuconate <=> gamma-Oxalocrotonate (R03966, EC 5.3.2.6). Catalysed by 4-oxalocrotonate tautomerase: dmpI (NCTC10994_00173).
  2-Hydroxymuconate semialdehyde => 2-Hydroxy-2,4-pentadienoate. 2-Hydroxy-2,4-pentadienoate + Formate <=> 2-Hydroxymuconate semialdehyde + H2O (R02604, EC 3.7.1.9). Catalysed by 2-hydroxymuconate-semialdehyde hydrolase: bphD1 (NCTC10994_02703).
  2-Hydroxy-5-methyl-cis,cis-muconate <=> 2-Oxo-5-methyl-cis-muconate (R05389, EC 5.3.2.6). Catalysed by 4-oxalocrotonate tautomerase: dmpI.
  2-Hydroxy-5-methyl-cis,cis-muconic semialdehyde => 2-Hydroxy-cis-hex-2,4-dienoate. 2-Hydroxy-5-methyl-cis,cis-muconic semialdehyde + H2O <=> Formate + 2-Hydroxy-cis-hex-2,4-dienoate (R05865, EC 3.7.1.9). Catalysed by 2-hydroxymuconate-semialdehyde hydrolase: bphD1.
  4-Methylbenzyl alcohol => p-Tolualdehyde. 4-Methylbenzyl alcohol + NAD+ <=> p-Tolualdehyde + NADH + H+ (R05282, EC 1.1.1.90). Catalysed by aryl-alcohol dehydrogenase: xylB (NCTC10994_02318).
  2-Methylbenzyl alcohol => 2-Methylbenzaldehyde. 2-Methylbenzyl alcohol + NAD+ <=> 2-Methylbenzaldehyde + NADH + H+ (R05348, EC 1.1.1.90). Catalysed by aryl-alcohol dehydrogenase: xylB.
  3-Methylbenzyl alcohol => 3-Methylbenzaldehyde. 3-Methylbenzyl alcohol + NAD+ <=> 3-Methylbenzaldehyde + NADH + H+ (R05347, EC 1.1.1.90). Catalysed by aryl-alcohol dehydrogenase: xylB.
  Benzyl alcohol => Benzaldehyde. Benzyl alcohol + NAD+ <=> Benzaldehyde + NADH + H+ (R01763, EC 1.1.1.90). Catalysed by aryl-alcohol dehydrogenase: xylB.
  2-Hydroxycyclohexane-1-carbonyl-CoA => 2-Oxocyclohexane-1-carbonyl-CoA. 2-Hydroxycyclohexane-1-carbonyl-CoA + NAD+ <=> 2-Oxocyclohexane-1-carbonyl-CoA + NADH + H+ (R05582, EC 1.1.1.-). Catalysed by 2-hydroxycyclohexanecarboxyl-CoA dehydrogenase: fabG_3 (NCTC10994_00958), fabG_18 (NCTC10994_03054), fabG_24 (NCTC10994_04188).
  4-Methylcatechol => 3-Methyl-cis,cis-hexadienedioate. 4-Methylcatechol + Oxygen <=> 3-Methyl-cis,cis-hexadienedioate (R05299, EC 1.13.11.1). Catalysed by catechol 1,2-dioxygenase: catA1.
  3-Methyl-cis,cis-hexadienedioate <=> 3-Methylmuconolactone (R09229, EC 5.5.1.1). Catalysed by muconate cycloisomerase: catB.
  Toluate => cis-1,2-Dihydroxy-4-methylcyclohexa-3,5-diene-1-carboxylate. Toluate + Oxygen + NADPH + H+ <=> cis-1,2-Dihydroxy-4-methylcyclohexa-3,5-diene-1-carboxylate + NADP+ (R05291, EC 1.14.12.-). Catalysed by benzoate/toluate 1,2-dioxygenase subunit alpha: benA; benzoate/toluate 1,2-dioxygenase subunit beta: benB; benzoate/toluate 1,2-dioxygenase reductase component: benC.
  cis-1,2-Dihydroxy-4-methylcyclohexa-3,5-diene-1-carboxylate => 4-Methylcatechol. cis-1,2-Dihydroxy-4-methylcyclohexa-3,5-diene-1-carboxylate + NADP+ <=> 4-Methylcatechol + CO2 + NADPH + H+ (R05293, EC 1.3.1.67). Catalysed by dihydroxycyclohexadiene carboxylate dehydrogenase: benD.
  2-Carboxy-2,5-dihydro-5-oxofuran-2-acetate => 2-Oxo-2,3-dihydrofuran-5-acetate. 2-Carboxy-2,5-dihydro-5-oxofuran-2-acetate <=> 2-Oxo-2,3-dihydrofuran-5-acetate + CO2 (R03470, EC 4.1.1.44). Catalysed by 4-carboxymuconolactone decarboxylase: NCTC10994_01564, NCTC10994_01895, NCTC10994_03021, NCTC10994_03042.
  Benzoate => (1R,6S)-1,6-Dihydroxycyclohexa-2,4-diene-1-carboxylate. Benzoate + NADPH + H+ + Oxygen <=> (1R,6S)-1,6-Dihydroxycyclohexa-2,4-diene-1-carboxylate + NADP+ (R05622, EC 1.14.12.10). Catalysed by benzoate/toluate 1,2-dioxygenase subunit alpha: benA; benzoate/toluate 1,2-dioxygenase subunit beta: benB; benzoate/toluate 1,2-dioxygenase reductase component: benC.
  Cyclohexanone => epsilon-Caprolactone. Cyclohexanone + Oxygen + NADPH + H+ <=> epsilon-Caprolactone + NADP+ + H2O (R02231, EC 1.14.13.22). Catalysed by cyclohexanone monooxygenase: pamO_1 (NCTC10994_00950).
  3,4-Dihydroxy-9,10-secoandrosta-1,3,5(10)-triene-9,17-dione => 3-Hydroxy-5,9,17-trioxo-4,5:9,10-disecoandrosta-1(10),2-dien-4-oate. 3,4-Dihydroxy-9,10-secoandrosta-1,3,5(10)-triene-9,17-dione + Oxygen <=> 3-Hydroxy-5,9,17-trioxo-4,5:9,10-disecoandrosta-1(10),2-dien-4-oate (R04597, EC 1.13.11.25). Catalysed by 3,4-dihydroxy-9,10-secoandrosta-1,3,5(10)-triene-9,17-dione 4,5-dioxygenase: hsaC_1 (NCTC10994_02089), hsaC_2 (NCTC10994_02136), hsaC_3 (NCTC10994_03239), hsaC_4 (NCTC10994_03314).
  3-Hydroxy-5,9,17-trioxo-4,5:9,10-disecoandrosta-1(10),2-dien-4-oate => 3-[(3aS,4S,7aS)-7a-Methyl-1,5-dioxo-octahydro-1H-inden-4-yl]propanoate. 3-Hydroxy-5,9,17-trioxo-4,5:9,10-disecoandrosta-1(10),2-dien-4-oate + H2O <=> 3-[(3aS,4S,7aS)-7a-Methyl-1,5-dioxo-octahydro-1H-inden-4-yl]propanoate + (2Z,4Z)-2-Hydroxyhexa-2,4-dienoate (R09883, EC 3.7.1.17). Catalysed by 4,5:9,10-diseco-3-hydroxy-5,9,17-trioxoandrosta-1(10),2-diene-4-oate hydrolase: hsaD_2 (NCTC10994_02137).
  2-Hydroxy-6-oxoocta-2,4,7-trienoate => Acrylic acid + 2-Hydroxy-2,4-pentadienoate. 2-Hydroxy-6-oxoocta-2,4,7-trienoate + H2O <=> 2-Hydroxy-2,4-pentadienoate + Acrylic acid (R05362, EC 3.7.1.9). Catalysed by 2-hydroxymuconate-semialdehyde hydrolase: bphD1.
  2-Chloromaleylacetate => 2-Maleylacetate. 2-Chloromaleylacetate + NADH <=> 2-Maleylacetate + NAD+ + Cl- (R05355, EC 1.3.1.32). Catalysed by maleylacetate reductase: tfdF (NCTC10994_01650).
  3-(3-Hydroxyphenyl)propanoic acid => 3-(2,3-Dihydroxyphenyl)propanoate. 3-(3-Hydroxyphenyl)propanoic acid + Oxygen + NADH + H+ <=> 3-(2,3-Dihydroxyphenyl)propanoate + H2O + NAD+ (R06786, EC 1.14.13.127). Catalysed by 3-(3-hydroxy-phenyl)propionate hydroxylase: mhpA_1, mhpA_2.
  Phenylpropanoate => cis-3-(Carboxy-ethyl)-3,5-cyclo-hexadiene-1,2-diol. Phenylpropanoate + Oxygen + NADH + H+ <=> cis-3-(Carboxy-ethyl)-3,5-cyclo-hexadiene-1,2-diol + NAD+ (R06782, EC 1.14.12.19). Catalysed by 3-phenylpropionate/trans-cinnamate dioxygenase ferredoxin reductase component: bedA, thcD_1; 3-phenylpropionate/trans-cinnamate dioxygenase ferredoxin component: hcaC.
  1-Hydroxymethylnaphthalene => 1-Naphthaldehyde. 1-Hydroxymethylnaphthalene + NAD+ <=> 1-Naphthaldehyde + NADH + H+ (R06917, EC 1.1.1.1). Catalysed by S-(hydroxymethyl)glutathione dehydrogenase / alcohol dehydrogenase: frmA (NCTC10994_04193); alcohol dehydrogenase, propanol-preferring: adh_3 (NCTC10994_01869), NCTC10994_03182, adhT_2 (NCTC10994_03191).
  (2-Naphthyl)methanol => 2-Naphthaldehyde. (2-Naphthyl)methanol + NAD+ <=> 2-Naphthaldehyde + NADH + H+ (R06927, EC 1.1.1.1). Catalysed by S-(hydroxymethyl)glutathione dehydrogenase / alcohol dehydrogenase: frmA; alcohol dehydrogenase, propanol-preferring: adh_3, NCTC10994_03182, adhT_2.
  2-Bromomaleylacetate => 2-Maleylacetate. 2-Bromomaleylacetate + NADH + H+ <=> 2-Maleylacetate + NAD+ + Bromide (R07781, EC 1.3.1.32). Catalysed by maleylacetate reductase: tfdF.
  2-Fluorobenzoate => 6-Fluorocyclohexadiene-cis,cis-1,2-diol-1-carboxylate. 2-Fluorobenzoate + NADH + H+ + Oxygen <=> 6-Fluorocyclohexadiene-cis,cis-1,2-diol-1-carboxylate + NAD+ (R08101, EC 1.14.12.10). Catalysed by benzoate/toluate 1,2-dioxygenase subunit alpha: benA; benzoate/toluate 1,2-dioxygenase subunit beta: benB; benzoate/toluate 1,2-dioxygenase reductase component: benC.
  3-Fluorobenzoate => 5-Fluorocyclohexadiene-cis,cis-1,2-diol-1-carboxylate. 3-Fluorobenzoate + NADH + H+ + Oxygen <=> 5-Fluorocyclohexadiene-cis,cis-1,2-diol-1-carboxylate + NAD+ (R08109, EC 1.14.12.10). Catalysed by benzoate/toluate 1,2-dioxygenase subunit alpha: benA; benzoate/toluate 1,2-dioxygenase subunit beta: benB; benzoate/toluate 1,2-dioxygenase reductase component: benC.
  5-Fluorocyclohexadiene-cis,cis-1,2-diol-1-carboxylate => 4-Fluorocatechol. 5-Fluorocyclohexadiene-cis,cis-1,2-diol-1-carboxylate + NAD+ <=> 4-Fluorocatechol + NADH + CO2 + H+ (R08112, EC 1.3.1.25). Catalysed by dihydroxycyclohexadiene carboxylate dehydrogenase: benD.
  4-Fluorobenzoate => 4-Fluorocyclohexadiene-cis,cis-1,2-diol-1-carboxylate. 4-Fluorobenzoate + NADH + H+ + Oxygen <=> 4-Fluorocyclohexadiene-cis,cis-1,2-diol-1-carboxylate + NAD+ (R08110, EC 1.14.12.10). Catalysed by benzoate/toluate 1,2-dioxygenase subunit alpha: benA; benzoate/toluate 1,2-dioxygenase subunit beta: benB; benzoate/toluate 1,2-dioxygenase reductase component: benC.
  4-Fluorocyclohexadiene-cis,cis-1,2-diol-1-carboxylate => 4-Fluorocatechol. 4-Fluorocyclohexadiene-cis,cis-1,2-diol-1-carboxylate + NAD+ <=> 4-Fluorocatechol + NADH + CO2 + H+ (R08113, EC 1.3.1.25). Catalysed by dihydroxycyclohexadiene carboxylate dehydrogenase: benD.

The pathway described above: Degradation of aromatic compounds - Rhodococcus coprophilus
KEGG pathway rcr01220
Class: Pathway map

Modules complete in this genome
  Benzoate degradation, benzoate => catechol / methylbenzoate => methylcatechol (M00551)
  Catechol ortho-cleavage, catechol => 3-oxoadipate (M00568)
